Tyrosine metabolism in Acinetobacter baumannii D1279779
Subsystem of Path2Models BMID000000142394, a genome-scale metabolic model of Acinetobacter baumannii D1279779. It holds 11 reactions and 11 genes.
The model assigns no subsystems; reactions are grouped by the KEGG pathway of their KEGG reaction, so a group may be only a fragment of its pathway. Arrows are two-way because the pipeline did not curate directions.

1. 4-Hydroxyphenylpyruvate:oxygen oxidoreductase (hydroxylating,decarboxylating) (MNXR120_i), EC 1.13.11.27
   CO(2) + homogentisate <=> 3-(4-hydroxyphenyl)pyruvate + dioxygen  (intracellular)
   Genes: ABD1_33190

2. L-tyrosine:2-oxoglutarate aminotransferase (MNXR32524_i), EC 2.6.1.1, 2.6.1.5, 2.6.1.57, 2.6.1.9
   2-oxoglutarate + L-tyrosine zwitterion <=> 3-(4-hydroxyphenyl)pyruvate + L-glutamate  (intracellular)
   Genes: ABD1_24960 or ABD1_06360 or ABD1_00740

3. L-Tyrosine:oxygen oxidoreductase (deaminating) (MNXR14134_i), EC 1.4.3.2
   H(+) + H2O + dioxygen + L-tyrosine zwitterion <=> H(+) + NH4(+) + 3-(4-hydroxyphenyl)pyruvate + hydrogen peroxide  (intracellular)
   Genes: ABD1_00740 or ABD1_06360 or ABD1_24960

4. L-tyrosine:pyruvate aminotransferase (MNXR18726_i), EC 2.6.1.58
   pyruvate + L-tyrosine zwitterion <=> 3-(4-hydroxyphenyl)pyruvate + L-alanine zwitterion  (intracellular)
   Genes: ABD1_00740 or ABD1_06360 or ABD1_24960

5. Tyramine:oxygen oxidoreductase(deaminating)(flavin-containing) (MNXR5174_i), EC 1.4.3.21, 1.4.3.22, 1.4.3.4, 1.4.3.6, 1.4.9.2
   H2O + dioxygen + tyramine <=> NH4(+) + hydrogen peroxide + (4-hydroxyphenyl)acetaldehyde  (intracellular)
   Genes: ABD1_18770

6. 4-(2-Aminoethyl)-1,2-benzenediol:oxygen oxidoreductase(deaminating)(flavin-containing) (MNXR222_i), EC 1.4.3.21, 1.4.3.4, 1.4.3.6, 1.4.9.2
   H2O + dopamine + dioxygen <=> 3,4-dihydroxyphenylacetaldehyde + NH4(+) + hydrogen peroxide  (intracellular)
   Genes: ABD1_18770

7. Succinate-semialdehyde:NADP+ oxidoreductase (MNXR4910_i), EC 1.2.1.16, 1.2.1.79
   2 H(+) + succinate(2-) + NADPH <=> 4-oxobutanoate + H2O + NADP(+)  (intracellular)
   Genes: ABD1_08030 or ABD1_31750

8. Succinate-semialdehyde:NAD+ oxidoreductase (MNXR4909_i), EC 1.2.1.16, 1.2.1.24
   2 H(+) + NADH(2-) + succinate(2-) <=> 4-oxobutanoate + H2O + NAD(+)  (intracellular)
   Genes: ABD1_08030 or ABD1_31750

9. 3,4-dihydroxyphenylethyleneglycol:NAD+ oxidoreductase (MNXR111_i), EC 1.1.1.1
   3,4-dihydroxyphenylethyleneglycol + NAD(+) <=> H(+) + NADH(2-) + 3,4-dihydroxymandelaldehyde  (intracellular)
   Genes: ABD1_17650 or ABD1_20990

10. 5-Carboxymethyl-2-hydroxymuconate delta2,delta4-2-oxo,delta3-isomerase (MNXR41530_i), EC 5.3.3.10
   (3E)-5-oxopent-3-ene-1,2,5-tricarboxylate <=> 5-Carboxy-2-oxohept-3-enedioate  (intracellular)
   Genes: ABD1_20970

11. 4-fumarylacetoacetate fumarylhydrolase (MNXR2339_i), EC 3.7.1.2
   H2O + 4-fumarylacetoacetate(2-) <=> H(+) + acetoacetate + fumarate(2-)  (intracellular)
   Genes: ABD1_33150

Genes: ABD1_33190, ABD1_08030, ABD1_31750, ABD1_17650, ABD1_20990, ABD1_24960, ABD1_06360, ABD1_00740, ABD1_20970, ABD1_18770, ABD1_33150